Path2Models BMID000000142363: Pentose and glucuronate interconversions
Organism: Shewanella baltica OS117
4 reactions and 4 genes.
The model assigns no subsystems; reactions are grouped by the KEGG pathway of their KEGG reaction, so a group may be only a fragment of its pathway. Arrows are two-way because the pipeline did not curate directions.

reaction | equation | compartment | EC | gene rule | PMID
MNXR4653_i: D-Ribulose-5-phosphate 3-epimerase | D-xylulose 5-phosphate(2-) ⇌ D-ribulose 5-phosphate(2-) | intracellular | 5.1.3.1 | Sbal117_4263 | -
MNXR37123_i: UTP:alpha-D-glucose-1-phosphate uridylyltransferase | H(+) + diphosphate(3-) + UDP-D-glucose(2-) ⇌ H(+) + UTP (3-) + alpha-D-glucose 1-phosphate(2-) | intracellular | 2.7.7.9 | Sbal117_1592 | -
MNXR24865_i: UDP-glucose:NAD+ 6-oxidoreductase | H2O + UDP-D-glucose(2-) + 2 NAD(+) ⇌ 3 H(+) + 2 NADH(2-) + UDP-alpha-D-glucuronate(3-) | intracellular | 1.1.1.22 | Sbal117_0071 | -
MNXR5727_i: 2,5-dioxopentanoate:NADP+ 5-oxidoreductase | H2O + NADP(+) + 2,5-dioxopentanoate ⇌ 2 H(+) + 2-oxoglutarate + NADPH | intracellular | 1.2.1.-, 1.2.1.26, 1.2.1.3 | Sbal117_0350 | -